Model Exported from COBRA Toolbox (hongzhonglu/yeast_GEM_multi_omics_analysis): genome-scale metabolic model of Saccharomyces cerevisiae S288C
File BY4741_Stressed_1784042160_C50_BY54.xml in the GitHub repository hongzhonglu/yeast_GEM_multi_omics_analysis.

The model has 2853 reactions, 2357 metabolites and 806 genes. Metabolites by compartment: cytoplasm 2357.

Subsystems (reactions, genes):
- Exchange reaction: 273, 0
- Glycerolipid metabolism: 262, 24
- Transport [c, e]: 209, 82
- SLIME reaction: 188, 0
- Glycerophospholipid metabolism: 174, 28
- Inositol phosphate metabolism: 108, 13
- Transport [c, m]: 106, 24
- Sphingoglycolipid metabolism: 83, 3
- Transport [erm, lp]: 78, 0
- Purine metabolism: 74, 42
- Transport [c, erm]: 72, 3
- Pyrimidine metabolism: 52, 24
- Transport [ce, erm]: 52, 1
- Transport [c, n]: 49, 0
- Transport [c, v]: 40, 14
- Transport [er, g]: 40, 0
- Transport [erm, vm]: 40, 0
- Transport [c, lp]: 34, 0
- Transport [c, ce]: 32, 4
- Transport [erm, gm]: 32, 1
- Terpenoid backbone biosynthesis: 31, 10
- Transport [erm, mm]: 30, 0
- Transport [c, p]: 28, 1
- Transport [c, er]: 27, 3
- tRNA metabolism: 26, 27
- Glycine, serine and threonine metabolism: 26, 21
- Glycolysis / gluconeogenesis: 25, 42
- Valine, leucine and isoleucine metabolism: 22, 11
- Fatty acid biosynthesis: 22, 10
- Arginine and proline metabolism: 22, 14
- Phenylalanine, tyrosine and tryptophan biosynthesis: 19, 13
- Sphingolipid metabolism: 19, 8
- Steroid biosynthesis: 19, 14
- Cysteine and methionine metabolism: 18, 19
- Biosynthesis of unsaturated fatty acids: 18, 6
- Alanine, aspartate and glutamate metabolism: 17, 19
- N-glycan biosynthesis: 17, 24
- Citrate cycle (TCA cycle): 17, 23
- Pentose phosphate pathway: 16, 21
- Transport [c, g]: 16, 4
- Fatty acid ester pathway: 16, 20
- Tryptophan metabolism: 14, 12
- Glutathione metabolism: 14, 22
- Nicotinate and nicotinamide metabolism: 14, 16
- Transport [c, vm]: 14, 1
- Transport [c, mm]: 14, 0
- Riboflavin metabolism: 13, 14
- Porphyrin and chlorophyll metabolism: 13, 21
- Alternate carbon metabolism: 13, 7
- Histidine metabolism: 12, 9
- Sulfur metabolism: 12, 11
- Complex alcohol metabolism: 12, 12
- Oxidative phosphorylation: 12, 55
- Dipeptidases: 12, 3
- Pyruvate metabolism: 11, 13
- Starch and sucrose metabolism: 10, 23
- Pantothenate and coa biosynthesis: 10, 10
- One carbon pool by folate: 10, 5
- Thiamine metabolism: 10, 5
- Folate biosynthesis: 9, 7
- Tyrosine metabolism: 9, 7
- Growth: 9, 0
- Lysine metabolism: 8, 13
- Arginine biosynthesis: 8, 7
- Glyoxylate and dicarboxylate metabolism: 8, 4
- Transport [erm, n]: 8, 0
- Transport [vm, gm]: 8, 0
- Transport [vm, ce]: 8, 0
- Phenylalanine metabolism: 7, 11
- Amino sugar and nucleotide sugar metabolism: 7, 10
- Butanoate metabolism: 6, 5
- Fructose and mannose metabolism: 6, 7
- Pentose and glucuronate interconversions: 6, 2
- Galactose metabolism: 6, 3
- Transport [c, gm]: 6, 0
- Methylglyoxal metabolism: 6, 6
- Ubiquinone and other terpenoid-quinone biosynthesis: 5, 3
- Vitamin b6 metabolism: 5, 1
- Transport [erm, er]: 5, 1
- Transport [m, mm]: 5, 3
- Transport [p, m]: 5, 0
- Beta-alanine metabolism: 4, 3
- Glycosylphosphatidylinositol (gpi)-anchor biosynthesis: 4, 5
- Nitrogen metabolism: 4, 1
- Transport[c, e]: 3, 1
- Fatty acid degradation: 2, 1
- Carnitine metabolism: 2, 1
- Cellular response to anaerobic conditions: 2, 1
- C5-branched dibasic acid metabolism: 2, 0
- Superoxide metabolism: 2, 2
- Ascorbate and aldarate metabolism: 2, 1
- Taurine and hypotaurine metabolism: 2, 0
- Biotin metabolism: 1, 0
- Transport [e, ce]: 1, 2
- Propanoate metabolism: 1, 0
- Transport [m, v]: 1, 2
- Insect hormone biosynthesis: 1, 1

Biomass reaction biomass pseudoreaction: 55.3 ATP + 55.3 H2O + lipid + protein + carbohydrate + RNA + DNA + cofactor + ion => 55.3 ADP + biomass + 55.3 H+ + 55.3 phosphate